A KEGG organism pathway
Organism: Methylophilus sp. DW102 (Prokaryotes > Bacteria > Betaproteobacteria > Methylophilus)
The steps and any description are KEGG's general ones. This genome's genes are matched to them by orthology.
Only part of this genome's gene assignments is listed here.

[Reaction sequence 1]
1) L-Glutamate => gamma-L-Glutamyl-L-cysteine. ATP + L-Glutamate + L-Cysteine <=> ADP + Orthophosphate + gamma-L-Glutamyl-L-cysteine (R00894, EC 6.3.2.2). Catalysed by glutamate---cysteine ligase: gshA (MTDW_00640).
2) gamma-L-Glutamyl-L-cysteine => Glutathione. ATP + gamma-L-Glutamyl-L-cysteine + Glycine <=> ADP + Orthophosphate + Glutathione (R00497, EC 6.3.2.3). Catalysed by glutathione synthase: gshB (MTDW_00630).

[Further reactions]
Glutathione => Glutathione disulfide. Hydrogen peroxide + 2 Glutathione <=> Glutathione disulfide + 2 H2O (R00274, EC 1.11.1.9). Catalysed by glutathione peroxidase: MTDW_14660.
Cys-Gly => Glycine + L-Cysteine. Cys-Gly + H2O <=> L-Cysteine + Glycine (R00899, EC 3.4.11.1, 3.4.11.2). Catalysed by leucyl aminopeptidase: MTDW_09850; aminopeptidase N: pepN (MTDW_04270).
R-S-Cysteinylglycine => S-Substituted L-cysteine + Glycine. R-S-Cysteinylglycine + H2O <=> S-Substituted L-cysteine + Glycine (R04951, EC 3.4.11.1, 3.4.11.2). Catalysed by leucyl aminopeptidase: MTDW_09850; aminopeptidase N: pepN.
NADP+ => NADPH. Isocitrate + NADP+ <=> 2-Oxoglutarate + CO2 + NADPH + H+ (R00267, EC 1.1.1.42). Catalysed by isocitrate dehydrogenase: icd (MTDW_09230).
NADP+ => NADPH. 6-Phospho-D-gluconate + NADP+ <=> D-Ribulose 5-phosphate + CO2 + NADPH + H+ (R01528, EC 1.1.1.44). Catalysed by 6-phosphogluconate dehydrogenase: gndA (MTDW_02080), gnd (MTDW_17220).
NADP+ => NADPH. beta-D-Glucose 6-phosphate + NADP+ <=> D-Glucono-1,5-lactone 6-phosphate + NADPH + H+ (R02736, EC 1.1.1.363, 1.1.1.49). Catalysed by glucose-6-phosphate 1-dehydrogenase: zwf (MTDW_17230).
Putrescine => Spermidine. S-Adenosylmethioninamine + Putrescine <=> 5'-Methylthioadenosine + Spermidine (R01920, EC 2.5.1.16). Catalysed by spermidine synthase: MTDW_12500.
Cadaverine => Aminopropylcadaverine. S-Adenosylmethioninamine + Cadaverine <=> 5'-Methylthioadenosine + Aminopropylcadaverine (R08359, EC 2.5.1.16). Catalysed by spermidine synthase: MTDW_12500.

This pathway is Glutathione metabolism - Methylophilus sp. DW102.
KEGG pathway medz00480
Class: Metabolism > Metabolism of other amino acids

[Modules complete in this genome]
Glutathione biosynthesis, glutamate => glutathione (M00118)
